Reactions with no subsystem in an organism or community that the file does not name
Subsystem of ModelinRefCondition_fmettrna (SystemsBioinformatics/cbmpy), a genome-scale metabolic model of an organism or community that the file does not name. It holds 47 reactions.

1. BiomassLipid
   0.13211 Digalactosyl-diacylglycerol(n-C16) + 0.009757 Digalactosyl-diacylglycerol(n-C16_1) + 0.00226 Digalactosyl-diacylglycerol(n-C18_0) + 0.002953 Digalactosyl-diacylglycerol(n-C18_1) + 0.002953 Digalactosyl-diacylglycerol(n-C18_1) + 0.033727 Digalactosyl-diacylglycerol(n-C18_2) + 0.073361 Digalactosyl-diacylglycerol(n-C18_3) + 0.000963 Digalactosyl-diacylglycerol(n-C18_3) + 0.00398 Digalactosyl-diacylglycerol(n-C18_4) + 0.192938 1,2-Diacyl-3-beta-D-galactosyl-sn-glycerol (n-C16) + 0.01123 1,2-Diacyl-3-beta-D-galactosyl-sn-glycerol (n-C16_1) + 0.000497 1,2-Diacyl-3-beta-D-galactosyl-sn-glycerol (n-C18_0) + 0.004602 1,2-Diacyl-3-beta-D-galactosyl-sn-glycerol (n-C18_1) + 0.004602 1,2-Diacyl-3-beta-D-galactosyl-sn-glycerol (n-C18_1) + 0.061434 1,2-Diacyl-3-beta-D-galactosyl-sn-glycerol (n-C18_2) + 0.091587 1,2-Diacyl-3-beta-D-galactosyl-sn-glycerol (n-C18_3) + 0.00046 1,2-Diacyl-3-beta-D-galactosyl-sn-glycerol (n-C18_3) + 0.002761 1,2-Diacyl-3-beta-D-galactosyl-sn-glycerol (n-C18_4) + 0.05087 Phosphatidylglycerol (dihexadecanoyl, n-C16_0) + 0.000867 Phosphatidylglycerol (dihexadec-9-enoyl, n-C16_1) + 0.001744 Phosphatidylglycerol (dioctadecanoyl, n-C18_0) + 0.003246 Phosphatidylglycerol (dioctadec-9-enoyl, n-C18_1) + 0.003246 Phosphatidylglycerol (dioctadec-enoyl, n-C18_1) + 0.032967 Phosphatidylglycerol (dioctadec-9-12-dienoyl, n-C18_2) + 6e-06 Phosphatidylglycerol (dioctadec-6-9-12-trienoyl, n-C18_3) + 0.008236 Phosphatidylglycerol (dioctadec-9-12-15-trienoyl, n-C18_3) + 6e-06 Phosphatidylglycerol (dioctadec-6-9-12-15-tetraenoyl, n-C18_4) + 0.151958 Sulfoquinovosyldiacylglycerol (n-C16_0) + 0.017555 Sulfoquinovosyldiacylglycerol (n-C16_1) + 0.003336 Sulfoquinovosyldiacylglycerol (n-C18_0) + 0.01952 Sulfoquinovosyldiacylglycerol (n-C18_1) + 0.01952 Sulfoquinovosyldiacylglycerol (n-C18_1) + 0.051887 Sulfoquinovosyldiacylglycerol (n-C18_2) + 0.001606 Sulfoquinovosyldiacylglycerol (n-C18_3) + 0.002224 Sulfoquinovosyldiacylglycerol (n-C18_3) + 6e-06 Sulfoquinovosyldiacylglycerol (n-C18_4) → Biomass Lipid  (cytosol)

2. BiomassMixo
   4.60008 Biomass Protein [cytosol] + 0.100827 Biomass DNA [cytosol] + 0.530238 Biomass RNA [cytosol] + 0.025228 Biomass Peptidoglycan [periplasm] + 0.025228 Biomass LPS [cytosol] + 0.157195 Biomass Lipid [cytosol] + 0.0684302 Biomass Soluble Pool [cytosol] + 0.232742 Biomass Ion [cytosol] + 0.0109472 Biomass Pigment [cytosol] + 16.8801 ATP [cytosol] + 12.28 H2O [cytosol] → 16.8801 ADP [cytosol] + 16.8801 H+ [cytosol] + 16.8725 Phosphate [cytosol]

3. BiomassHetero
   4.60008 Biomass Protein [cytosol] + 0.100827 Biomass DNA [cytosol] + 0.530238 Biomass RNA [cytosol] + 0.025228 Biomass Peptidoglycan [periplasm] + 0.025228 Biomass LPS [cytosol] + 0.157195 Biomass Lipid [cytosol] + 0.0684302 Biomass Soluble Pool [cytosol] + 0.232742 Biomass Ion [cytosol] + 0.0109472 Biomass Pigment [cytosol] + 17.7001 ATP [cytosol] + 13.1 H2O [cytosol] → 17.7001 ADP [cytosol] + 17.7001 H+ [cytosol] + 17.6925 Phosphate [cytosol]

4. BiomassAuto
   4.60008 Biomass Protein [cytosol] + 0.100827 Biomass DNA [cytosol] + 0.530238 Biomass RNA [cytosol] + 0.025228 Biomass Peptidoglycan [periplasm] + 0.025228 Biomass LPS [cytosol] + 0.157195 Biomass Lipid [cytosol] + 0.0684302 Biomass Soluble Pool [cytosol] + 0.232742 Biomass Ion [cytosol] + 0.0109472 Biomass Pigment [cytosol] + 0.21031 Biomass Glycogen [cytosol] + 31.8401 ATP [cytosol] + 27.24 H2O [cytosol] → 31.8401 ADP [cytosol] + 31.8401 H+ [cytosol] + 31.8325 Phosphate [cytosol]

5. BiomassGlycogen
   Glycogen → Biomass Glycogen  (cytosol)

6. DNA (cytosine-5-)-methyltransferase (DNAMT_syn)
   S-Adenosyl-L-methionine + DNA → H+ + S-Adenosyl-L-homocysteine + DNA 5-methylcytosine  (cytosol)

7. hydroxypyruvate reductase (NADH) (HPYRR2_syn)
   H+ + NADH + Hydroxypyruvate → NAD+ + (R)-Glycerate  (cytosol)

8. aldehyde dehydrogenase (acetaldehyde, NAD) (ALDD2xr)
   NAD+ + H2O + Acetaldehyde ⇌ 2 H+ + NADH + Acetate  (cytosol)

9. ornithine transacetylase reversible (ORNTACr)
   L-Glutamate + N2-Acetyl-L-ornithine ⇌ N-Acetyl-L-glutamate + Ornithine  (cytosol)

10. MNXR6118
   dTDPglucose ⇌ dTDPgalactose  (cytosol)

11. MNXR33817
   CTP + D-Glucose 1-phosphate + H+ → CDPglucose + Diphosphate  (cytosol)

12. acetohydroxy acid isomeroreductase (KARA1i)
   H+ + NADPH + (S)-2-Acetolactate → NADP+ + (R)-2,3-Dihydroxy-3-methylbutanoate  (cytosol)

13. acetyl-CoA carboxylase, reversible reaction (ACCOACr)
   ATP + Acetyl-CoA + Bicarbonate ⇌ ADP + H+ + Malonyl-CoA + Phosphate  (cytosol)

14. BiomassSolubleP
   0.309673 Chlorophyll a + 0.0032588 5-Methyltetrahydrofolate + 0.000782257 Undecaprenyl diphosphate + 0.0985574 Spermidine + 0.0240303 Phylloquinone + 0.00143602 Succinyl-CoA + 0.00326318 5,10-Methylenetetrahydrofolate + 0.0032588 Reduced glutathione + 0.0032588 Heme O + 0.0032588 Heme A + 0.00326362 Protoheme + 0.00326318 FAD + 0.0032588 S-Adenosyl-L-methionine + 0.000652738 NADH + 0.0261098 NAD+ + 0.0048955 NADPH + 0.00163188 NADP+ + 0.00407715 Acetyl-CoA + 0.000456918 Malonyl-CoA + 0.00244775 CoA + 0.00326362 Riboflavin + 0.0032588 Adenosylcobalamin + 0.486189 Putrescine + 0.0032588 10-Formyltetrahydrofolate + 0.00326362 5,6,7,8-Tetrahydrofolate + 0.0032588 chorismate → Biomass Soluble Pool  (cytosol)

15. B-ketotiolase (BKTIO_syn)
   2 Acetyl-CoA → Acetoacetyl-CoA + CoA  (cytosol)

16. thiamine-phosphate kinase (TMPKr)
   ATP + Thiamin monophosphate ⇌ ADP + Thiamine diphosphate  (cytosol)

17. MNXR7081
   5-Guanidino-2-oxopentanoate → 4-Guanidinobutanal + CO2  (cytosol)

18. 1-(5-phosphoribosyl)-5-[(5-phosphoribosylamino)methylideneamino)imidazole-4-carboxamide isomerase (irreversible) (PRMICIi)
   1-(5-Phosphoribosyl)-5-[(5-phosphoribosylamino)methylideneamino]imidazole-4-carboxamide → 5-[(5-phospho-1-deoxyribulos-1-ylamino)methylideneamino]-1-(5-phosphoribosyl)imidazole-4-carboxamide  (cytosol)

19. ferredoxin_thioredoxin reductase (FTR), EC 1.8.7.2
   2 H+ + 2 Reduced ferredoxin + Oxidized thioredoxin → 2 Oxidized ferredoxin + Reduced thioredoxin  (cytosol)

20. 23BDD
   R-Acetoin + NADPH + H+ ⇌ NADP+ + butane-2,3-diol  (cytosol)

21. ketol-acid reductoisomerase (2-Aceto-2-hydroxybutanoate) (KARA2i)
   H+ + NADPH + (S)-2-Aceto-2-hydroxybutanoate → NADP+ + (R)-2,3-Dihydroxy-3-methylpentanoate  (cytosol)

22. MNXR15637
   5,10-Methenyltetrahydrofolate + N1-(5-Phospho-D-ribosyl)glycinamide + H2O → 2 H+ + 5,6,7,8-Tetrahydrofolate + N2-Formyl-N1-(5-phospho-D-ribosyl)glycinamide  (cytosol)

23. MNXR33992
   H2O + L-Glutamate + H+ + 2,3,4,5-Tetrahydrodipicolinate → LL-2,6-Diaminoheptanedioate + 2-Oxoglutarate  (cytosol)

24. ACONT1
   Citrate ⇌ H2O + cis-Aconitate  (cytosol)

25. ACONT2
   cis-Aconitate + H2O ⇌ Isocitrate  (cytosol)

26. shikimate dehydrogenase (SHK3D)
   H+ + NADPH + 3-Dehydroshikimate → NADP+ + Shikimate  (cytosol)

27. Glycolate oxidase (nadh) (GLYCTO_syn)
   NAD+ + Glycolate → H+ + NADH + Glyoxylate  (cytosol)

28. serine-glyoxilate aminotransferase(2) (SPT_syn2)
   L-Alanine + Glyoxylate ⇌ Pyruvate + Glycine  (cytosol)

29. BiomassProtein
   0.0849442 L-Alanine + 0.050423 L-Arginine + 0.0405602 L-Asparagine + 0.050323 L-Aspartate + 0.00996374 L-Cysteine + 0.0556556 L-Glutamine + 0.0605881 L-Glutamate + 0.0738726 Glycine + 0.018619 L-Histidine + 0.0628011 L-Isoleucine + 0.114131 L-Leucine + 0.0418688 L-Lysine + 0.0196255 L-Methionine + 0.040158 L-Phenylalanine + 0.0513274 L-Proline + 0.0580707 L-Serine + 0.0549512 L-Threonine + 0.0154991 L-Tryptophan + 0.0291865 L-Tyrosine + 0.0674315 L-Valine + 4.32 ATP + 4.32 H2O → 4.32 ADP + 4.32 Phosphate + 4.32 H+ + Biomass Protein  (cytosol)

30. L-alanine dehydrogenase (ALAD_syn)
   H+ + NADH + Pyruvate + Ammonium → NAD+ + H2O + L-Alanine  (cytosol)

31. Acetyl-CoA ACP transacylase (ACOATA_syn)
   acyl carrier protein + Acetyl-CoA ⇌ CoA + Acetyl-ACP  (cytosol)

32. Glucose-6-phosphate isomerase (2) (PGI2)
   D-Glucose 6-phosphate ⇌ D-Fructose 6-phosphate  (cytosol)

33. protochlorophyllide oxidoreductase (POR)
   H+ + NADPH + Protochlorophyllide → NADP+ + Chlorophyllide a  (cytosol)

34. BiomassIon
   0.726986 potassium + 0.0488094 Ammonium + 0.0325395 magnesium + 0.0193863 Calcium + 0.0292857 Fe2+ + 0.0292857 Fe3+ + 0.0129242 Cu2+ + 0.0130144 Mn2+ + 0.0130157 Molybdate + 0.0130157 Co2+ + 0.0129242 Zinc + 0.0162712 Sulfate + 0.0162712 Phosphate + 0.0162712 Sodium → Biomass Ion  (cytosol)

35. dihydoorotic acid dehydrogenase (DHORD)
   O2 + (S)-Dihydroorotate ⇌ Hydrogen peroxide + Orotate  (cytosol)

36. threonine-phosphate synthase (THRPS)
   ATP + L-Threonine → ADP + H+ + L-Threonine O-3-phosphate  (cytosol)

37. 3-phosphoshikimate 1-carboxyvinyltransferase, irreversible (PSCVTi)
   Phosphoenolpyruvate + Shikimate 5-phosphate → Phosphate + 5-O-(1-Carboxyvinyl)-3-phosphoshikimate  (cytosol)

38. BiomassDNA
   0.260952 dATP + 0.23825 dCTP + 0.238944 dGTP + 0.261854 dTTP + 3.36 ATP + 3.36 H2O → 3.36 ADP + 3.36 Phosphate + 3.36 H+ + Diphosphate + Biomass DNA  (cytosol)

39. L-Arginine deiminase (ARGD)
   H2O + L-Arginine → Ammonium + L-Citrulline  (cytosol)

40. BiomassRNA
   2.66686 ATP + 0.259035 UTP + 0.234046 CTP + 0.250058 GTP + 2.41 H2O → 2.41 ADP + 2.41 Phosphate + 2.41 H+ + Diphosphate + Biomass RNA  (cytosol)

41. O-Acetyl-L-homoserine acetate-lyase (adding methanethiol) (METACH)
   Hydrogen sulfide + O Acetyl L homoserine → H+ + Acetate + L-Homocysteine  (cytosol)

42. BiomassLPS
   Lipid A Disaccharide → Biomass LPS  (cytosol)

43. 3-hydroxyisobutyrate dehydrogenase (HIBD_syn)
   NAD+ + 3-Hydroxy-2-methylpropanoate → H+ + NADH + (S)-Methylmalonate semialdehyde  (cytosol)

44. BiomassPigment
   0.147453 gamma-Carotene + 0.31261 beta-Carotene + 0.265419 Zeaxanthin + 0.230031 Echinenone + 0.00132253 gamma-Tocopherol + 0.0240463 alpha-Tocopherol + 0.0204399 delta-Tocopherol + 0.00132253 beta-Tocopherol → Biomass Pigment  (cytosol)

45. deoxyadenylate kinase (ADK_syn)
   ATP + dAMP ⇌ ADP + dADP  (cytosol)

46. glyceraldehyde-3-phosphate dehydrogenase (GAPDi)
   NAD+ + Phosphate + Glyceraldehyde 3-phosphate → H+ + NADH + 3-Phospho-D-glyceroyl phosphate  (cytosol)

47. dethiobiotin synthase (DBTSr)
   ATP + CO2 + 7,8-Diaminononanoate ⇌ ADP + 3 H+ + Phosphate + Dethiobiotin  (cytosol)